One subsystem of KBase model GCF_001648175.1, a genome-scale metabolic model of Halotalea alkalilenta: 7 reactions and 5 genes.
The model file names no subsystems; reactions are grouped by the subsystem or pathway that their identifiers have in BiGG, VMH, KEGG or MetaCyc, so a group may be only a fragment of its pathway.

- NADP + 5-Methyltetrahydrofolate ⇌ NADPH + H+ + 5-10-Methylenetetrahydrofolate in the cytosol. 5-methyltetrahydrofolate:NADP+ oxidoreductase (EC 1.5.1.20), encoded by A5892_RS00545.
- NADP + 5-10-Methylenetetrahydrofolate ⇌ NADPH + 5-10-Methenyltetrahydrofolate in the cytosol. 5,10-methylenetetrahydrofolate:NADP+ oxidoreductase (EC 1.5.1.5), encoded by A5892_RS09730.
- H2O + 5-10-Methenyltetrahydrofolate ⇌ H+ + 10-Formyltetrahydrofolate in the cytosol. 5,10-Methenyltetrahydrofolate 5-hydrolase(decyclizing) (EC 3.5.4.9), encoded by A5892_RS09730.
- NAD + 5-Methyltetrahydrofolate ⇌ NADH + H+ + 5-10-Methylenetetrahydrofolate in the cytosol. 5-methyltetrahydrofolate:NAD+ oxidoreductase (EC 1.5.1.20), encoded by A5892_RS00545.
- ATP + 5-Formyltetrahydrofolate → ADP + Phosphate + 5-10-Methenyltetrahydrofolate in the cytosol. 5-Formyltetrahydrofolate cyclo-ligase (ADP-forming) (EC 6.3.3.2), encoded by A5892_RS03395.
- NADP + Tetrahydrofolate ⇌ NADPH + H+ + Dihydrofolate in the cytosol. 5,6,7,8-Tetrahydrofolate:NADP+ oxidoreductase (EC 1.5.1.3), encoded by A5892_RS05300 or A5892_RS16670.
- NADP + Dihydrofolate ⇌ NADPH + H+ + Folate in the cytosol. Dihydrofolate:NADP+ oxidoreductase (EC 1.5.1.3), encoded by A5892_RS05300 or A5892_RS16670.

Subsystem: One carbon pool by folate